One subsystem of Lactobacillus plantarum strain E2C5 (Tjmoutinho/Lactobacillus), a genome-scale metabolic model of Lactiplantibacillus plantarum: 10 reactions and 10 genes.
The model file names no subsystems; reactions are grouped by the subsystem or pathway that their identifiers have in BiGG, VMH, KEGG or MetaCyc, so a group may be only a fragment of its pathway.

reaction | equation | compartment | EC | gene rule | PMID
1-(5-phospho-D-ribosyl)-ATP:diphosphate phospho-alpha-D-ribosyl-transferase | ATP + PRPP => PPi + H+ + Phosphoribosyl-ATP | cytosol | 2.4.2.17 | 1590_._194_._peg_._2800 | -
L-Histidinol-phosphate phosphohydrolase | H2O + L-histidinol-phosphate => Phosphate + L-Histidinol | cytosol | 3.1.3.15 | 1590_._194_._peg_._2799 | -
L-Histidinol:NAD+ oxidoreductase | NAD + L-Histidinol <=> NADH + H+ + L-Histidinal | cytosol | 1.1.1.23 | 1590_._194_._peg_._2802 or 1590_._194_._peg_._2802 | -
L-Histidinal:NAD+ oxidoreductase | H2O + NAD + L-Histidinal => NADH + 2 H+ + L-Histidine | cytosol | 1.1.1.23 | 1590_._194_._peg_._2802 or 1590_._194_._peg_._2802 | -
beta-Alanyl-N(pai)-methyl-L-histidine hydrolase | H2O + Anserine <=> beta-Alanine + 1-Methylhistidine | cytosol | 3.4.13.20, 3.4.13.5 | 1590_._194_._peg_._3160 | -
N-Formyl-L-aspartate amidohydrolase | H2O + N-Formyl-L-aspartate <=> L-Aspartate + Formate | cytosol | 3.5.1.15, 3.5.1.8 | 1590_._194_._peg_._2765 | -
Imidazole acetaldehyde:NAD+ oxidoreductase | H2O + NAD + Imidazole acetaldehyde => NADH + 2 H+ + 4-Imidazoleacetate | cytosol | 1.2.1.3 | 1590_._194_._peg_._163 | -
N-Formimino-L-glutamate formiminohydrolase | L-Glutamate + Formamide => H2O + N-Formimino-L-glutamate | cytosol | 3.5.3.8 | 1590_._194_._peg_._2685 | -
5-Formiminotetrahydrofolate:L-glutamate N-formiminotransferase | L-Glutamate + 5-Formiminotetrahydrofolate <=> Tetrahydrofolate + N-Formimino-L-glutamate | cytosol | 2.1.2.5 | 1590_._194_._peg_._2314 | -
D-erythro-1-(Imidazol-4-yl)glycerol 3-phosphate hydro-lyase | D-erythro-imidazol-glycerol-phosphate => H2O + imidazole acetol-phosphate | cytosol | 4.2.1.19 | 1590_._194_._peg_._2803 or 1590_._194_._peg_._353 | -

Genes: 1590_._194_._peg_._2800, 1590_._194_._peg_._2799, 1590_._194_._peg_._2802, 1590_._194_._peg_._3160, 1590_._194_._peg_._2765, 1590_._194_._peg_._163, 1590_._194_._peg_._2685, 1590_._194_._peg_._2803, 1590_._194_._peg_._353, 1590_._194_._peg_._2314

Subsystem: Histidine metabolism